Pentose and glucuronate interconversions in Mycobacterium tuberculosis (strain F11)
Subsystem of Path2Models BMID000000140933, a genome-scale metabolic model of Mycobacterium tuberculosis (strain F11). It holds 6 reactions and 13 genes.
The model assigns no subsystems; reactions are grouped by the KEGG pathway of their KEGG reaction, so a group may be only a fragment of its pathway. Arrows are two-way because the pipeline did not curate directions.

1. D-Ribulose-5-phosphate 3-epimerase, EC 5.1.3.1
   D-xylulose 5-phosphate(2-) ⇌ D-ribulose 5-phosphate(2-)  (intracellular)
   Genes: TBFG_11437 or MetaCyc_GH7I_1459_MONOMER

2. ATP:D-xylulose 5-phosphotransferase, EC 2.7.1.17
   H(+) + D-xylulose 5-phosphate(2-) + ADP ⇌ ATP + D-Xylulose  (intracellular)
   Genes: TBFG_10743

3. UTP:alpha-D-glucose-1-phosphate uridylyltransferase, EC 2.7.7.9
   H(+) + diphosphate(3-) + UDP-D-glucose(2-) ⇌ H(+) + UTP (3-) + alpha-D-glucose 1-phosphate(2-)  (intracellular)
   Genes: TBFG_11011 or MetaCyc_GH7I_1025_MONOMER

4. UDP-glucose:NAD+ 6-oxidoreductase, EC 1.1.1.22
   H2O + UDP-D-glucose(2-) + 2 NAD(+) ⇌ 3 H(+) + 2 NADH(2-) + UDP-alpha-D-glucuronate(3-)  (intracellular)
   Genes: TBFG_10327 or MetaCyc_GH7I_331_MONOMER

5. L-Arabitol:NADP+ 1-oxidoreductase, EC 1.1.1.21
   H(+) + L-arabinopyranose + NADPH ⇌ NADP(+) + L-arabinitol  (intracellular)
   Genes: MetaCyc_GH7I_3135_MONOMER

6. 2,5-dioxopentanoate:NADP+ 5-oxidoreductase, EC 1.2.1.-, 1.2.1.26, 1.2.1.3
   H2O + NADP(+) + 2,5-dioxopentanoate ⇌ 2 H(+) + 2-oxoglutarate + NADPH  (intracellular)
   Genes: TBFG_10148 or TBFG_10225 or TBFG_10465 or TBFG_10783 or TBFG_13322

Genes: TBFG_11437, MetaCyc_GH7I_1459_MONOMER, TBFG_10743, TBFG_11011, MetaCyc_GH7I_1025_MONOMER, TBFG_10327, MetaCyc_GH7I_331_MONOMER, TBFG_10148, TBFG_10225, TBFG_10465, TBFG_10783, TBFG_13322, MetaCyc_GH7I_3135_MONOMER